Pathway: Fructose and mannose metabolism - Streptococcus sp. KHUD_010
KEGG pathway stkh00051
Organism: Streptococcus sp. KHUD_010 (Prokaryotes > Bacteria > Bacilli > Streptococcus)
The steps and any description are KEGG's general ones. This genome's genes are matched to them by orthology.
Only part of this genome's gene assignments is listed here.
Class: Metabolism > Carbohydrate metabolism

[Reactions]
  D-Fructose => D-Fructose 6-phosphate. ATP + D-Fructose <=> ADP + D-Fructose 6-phosphate (R00760, EC 2.7.1.4). Catalysed by fructokinase: scrK (ABKA15_02050).
  D-Fructose 6-phosphate => D-Fructose 1,6-bisphosphate. ATP + D-Fructose 6-phosphate <=> ADP + D-Fructose 1,6-bisphosphate (R00756, EC 2.7.1.11). Catalysed by 6-phosphofructokinase 1: pfkA (ABKA15_05325).
  D-Glyceraldehyde 3-phosphate <=> Glycerone phosphate (R01015, EC 5.3.1.1). Catalysed by triosephosphate isomerase (TIM): tpiA (ABKA15_03230).
  D-Fructose 1-phosphate => D-Fructose 1,6-bisphosphate. ATP + D-Fructose 1-phosphate <=> ADP + D-Fructose 1,6-bisphosphate (R13203, EC 2.7.1.56). Catalysed by 1-phosphofructokinase: pfkB (ABKA15_05480).
